Organism: Mus musculus
Category: Metabolic
Propagated by homology from PW041071

## Description
A triglyceride (TG, triacylglycerol, TAG, or triacylglyceride) is an ester derived from glycerol and three fatty acids. Triglycerides are the main constituents of body fat in humans and other animals, as well as vegetable fat. They are also present in the blood to enable the bidirectional transference of adipose fat and blood glucose from the liver, and are a major component of human skin oils. (Wikipedia) De novo biosynthesis of triglycerides is also known as the phosphatidic acid pathway, and it is mainly associated with the liver and adipose tissue. All membrane-localized enzymes are coloured dark green in the image. First, dihydroxyacetone phosphate (or glycerone phosphate) from glycolysis is used by the cytosolic enzyme glycerol-3-phosphate dehydrogenase [NAD(+)] to synthesize sn-glycerol 3-phosphate. Second, the mitochondrial outer membrane enzyme glycerol-3-phosphate acyltransferase esterifies an acyl-group to the sn-1 position of sn-glycerol 3-phosphate to form 1-acyl-sn-glycerol 3-phosphate (lysophosphatidic acid or LPA). The next three steps are localized to the endoplasmic reticulum membrane. The enzyme 1-acyl-sn-glycerol-3-phosphate acyltransferase converts LPA into phosphatidic acid (1,2-diacyl-sn-glycerol 3-phosphate) by esterifying an acyl-group to the sn-2 position of the glycerol backbone. Next, magnesium-dependent phosphatidate phosphatase catalyzes the conversion of phosphatidic acid into diacylglycerol. Last, the enzyme diacylglycerol O-acyltransferase synthesizes triacylglycerol from diacylglycerol and a fatty acyl-CoA.

## Reactions among these elements
1. Dihydroxyacetone phosphate + NADH => Glycerol 3-phosphate + NAD; enzyme: Glycerol-3-phosphate dehydrogenase [NAD(+)], cytoplasmic (Gpd1)
2. Isoeicosanoyl-CoA + Glycerol 3-phosphate => Coenzyme A + LysoPA(i-20:0/0:0); enzyme: Glycerol-3-phosphate acyltransferase (Gpam)
3. LysoPA(i-20:0/0:0) + Docosanoyl-CoA => Coenzyme A + PA(i-20:0/22:0); enzyme: 1-Acyl-sn-glycerol-3-phosphate acyltransferase
4. PA(i-20:0/22:0) + Water => DG(i-20:0/22:0/0:0) + Phosphate; enzyme: Phosphatidate phosphatase
5. DG(i-20:0/22:0/0:0) + Docosanoyl-CoA => TG(i-20:0/22:0/22:0) + Coenzyme A; enzyme: Diacylglycerol O-acyltransferase

## Proteins
Glycerol-3-phosphate dehydrogenase [NAD(+)], cytoplasmic (Gpd1, P13707)

## Metabolites
Coenzyme A; DG(i-20:0/22:0/0:0); Dihydroxyacetone phosphate; Docosanoyl-CoA; Glycerol 3-phosphate; Hydrogen Ion; Isoeicosanoyl-CoA; LysoPA(i-20:0/0:0); NAD; NADH; PA(i-20:0/22:0); Phosphate; TG(i-20:0/22:0/22:0); Water

Pathway: De Novo Triacylglycerol Biosynthesis TG(i-20:0/22:0/22:0) (PW149336)